AGORA2 Bacillus subtilis subsp subtilis str BAB 1: Pyrimidine synthesis
Organism: Bacillus subtilis subsp subtilis str BAB 1
23 reactions and 17 genes.

- 2 ATP + L-glutamine + H2O + Bicarbonate => 2 ADP + Carbamoyl phosphate + L-glutamate + 2 H+ + phosphate in the cytosol. Carbamoyl-Phosphate Synthase (Glutamine-Hydrolysing) (EC 6.3.5.5), encoded by (I653_RS08040 or I653_RS05860) and (I653_RS05865 or I653_RS08045). Rhea 18636; KEGG R00575; MetaNetX MNXR96485.
- L-aspartate + Carbamoyl phosphate => N-Carbamoyl-L-aspartate + H+ + phosphate in the cytosol. aspartate carbamoyltransferase (EC 2.1.3.2), encoded by I653_RS08030. Rhea 20016; KEGG R01397; MetaNetX MNXR96080.
- (S)-dihydroorotate + H2O <=> N-Carbamoyl-L-aspartate + H+ in the cytosol. Dihydroorotase (EC 3.5.2.3), encoded by I653_RS08035. Rhea 24299; KEGG R01993; MetaNetX MNXR97428.
- ATP + L-glutamine + H2O + UTP => ADP + CTP + L-glutamate + 2 H+ + phosphate in the cytosol. CTP Synthase (Glutamine) (EC 6.3.4.2), encoded by I653_RS17965. Rhea 26429; KEGG R00573; MetaNetX MNXR96945.
- (S)-dihydroorotate + Ubiquinone-8 => Orotate + Ubiquinol-8 in the cytosol. dihydoorotic acid dehydrogenase (quinone8) (EC 1.3.5.2), encoded by I653_RS08050 and I653_RS08055. MetaNetX MNXR68704.
- Orotate + 5-Phospho-alpha-D-ribose 1-diphosphate => Orotidine 5-phosphate + Diphosphate in the cytosol. Orotidine-5-phosphate pyrophosphate phosphoribosyltransferase (EC 2.4.2.10), encoded by I653_RS08065. MetaNetX MNXR69599.
- H+ + Orotidine 5-phosphate => CO2 + UMP in the cytosol. Orotidine-5-Phosphate Decarboxylase (EC 4.1.1.23), encoded by I653_RS08060. Rhea 11599; KEGG R00965; MetaNetX MNXR102190.
- (S)-dihydroorotate + Menaquinone 8 => Menaquinol 8 + Orotate in the cytosol. dihydroorotic acid (menaquinone-8) (EC 1.3.5.2), encoded by I653_RS08055 and I653_RS08050. MetaNetX MNXR26702.
- ATP + Uridine => ADP + H+ + UMP in the cytosol. Uridine Kinase (ATP:Uridine) (EC 2.7.1.213, 2.7.1.48), encoded by I653_RS12800. KEGG R00964; MetaNetX MNXR105162.
- Cytidine + dCTP => CMP + dCDP + H+ in the cytosol. cytidine kinase (dCTP:Cytidine) (EC 2.7.1.48), encoded by I653_RS12800. MetaNetX MNXR73903.
- Cytidine + dUTP => CMP + dUDP + H+ in the cytosol. cytidine kinase (dUTP:Cytidine) (EC 2.7.1.48), encoded by I653_RS12800. MetaNetX MNXR73904.
- Cytidine + dATP => CMP + dADP + H+ in the cytosol. cytidine kinase (dATP:Cytidine) (EC 2.7.1.48), encoded by I653_RS12800. MetaNetX MNXR59265.
- Cytidine + dGTP => CMP + dGDP + H+ in the cytosol. cytidine kinase (dGTP:Cytidine) (EC 2.7.1.48), encoded by I653_RS12800. MetaNetX MNXR73843.
- Cytidine + dTTP => CMP + dTDP + H+ in the cytosol. cytidine kinase (dTTP:Cytidine) (EC 2.7.1.48), encoded by I653_RS12800. MetaNetX MNXR73844.
- GTP + Uridine => GDP + H+ + UMP in the cytosol. uridine kinase (GTP:Uridine) (EC 2.7.1.48), encoded by I653_RS12800. KEGG R00968; MetaNetX MNXR105163.
- ITP(3-) + Uridine => H+ + IDP(3-) + UMP in the cytosol. uridine kinase (ITP:Uridine) (EC 2.7.1.48), encoded by I653_RS12800. KEGG R00970; MetaNetX MNXR105164.
- Uridine + UTP => H+ + UDP + UMP in the cytosol. uridine kinase (UTP:Uridine) (EC 2.7.1.48), encoded by I653_RS12800. MetaNetX MNXR73712.
- dCTP + Uridine => dCDP + H+ + UMP in the cytosol. uridine kinase (dCTP:Uridine) (EC 2.7.1.48), encoded by I653_RS12800. MetaNetX MNXR73895.
- dUTP + Uridine => dUDP + H+ + UMP in the cytosol. uridine kinase (dUTP:Uridine) (EC 2.7.1.48), encoded by I653_RS12800. MetaNetX MNXR73896.
- dATP + Uridine => dADP + H+ + UMP in the cytosol. uridine kinase (dATP:Uridine) (EC 2.7.1.48), encoded by I653_RS12800. MetaNetX MNXR59266.
- dGTP + Uridine => dGDP + H+ + UMP in the cytosol. uridine kinase (dGTP:Uridine) (EC 2.7.1.48), encoded by I653_RS12800. MetaNetX MNXR73814.
- dTTP + Uridine => dTDP + H+ + UMP in the cytosol. uridine kinase (dTTP:Uridine) (EC 2.7.1.48), encoded by I653_RS12800. MetaNetX MNXR73845.
- alpha-D-Ribose 5-phosphate + uracil <=> H2O + Pseudouridine 5-phosphate in the cytosol. yUMP synthetase (EC 4.2.1.70), encoded by (I653_RS08620 and I653_RS00860) or (I653_RS14160 and unknown gene and I653_RS10995 and unknown genes and I653_RS08015). MetaNetX MNXR70083.